Beta-alanine metabolism in Edwardsiella tarda ATCC 23685
Subsystem of AGORA2 Edwardsiella tarda ATCC 23685, a genome-scale metabolic model of Edwardsiella tarda ATCC 23685, version 2.01. It holds 3 reactions and 2 genes.

1. Aminobutyraldehyde Dehydrogenase, EC 1.2.1.-, 1.2.1.19, 1.2.1.3
   4-Aminobutanal + H2O + NAD+ → 4-Aminobutanoate + 2 H+ + NADH  (cytosol)
   Genes: 500638.3.peg.2719

2. 4-Aminobutyraldehyde:nad[c]+ oxidoreductase, EC 1.2.1.3
   4-Aminobutanal + H2O + NADP+ ⇌ 4-Aminobutanoate + 2 H+ + NADPH  (cytosol)
   Genes: 500638.3.peg.2719

3. Aspartate 1-Decarboxylase, EC 4.1.1.11, 4.1.1.15
   L-aspartate + H+ → beta-alanine + CO2  (cytosol)
   Genes: 500638.3.2070.peg

Genes: 500638.3.peg.2719, 500638.3.2070.peg